One subsystem of 245018.3 (emmamglass/ProbioticsAndWomensHealth), a genome-scale metabolic model of Anaerostipes hadrus: 15 reactions and 27 genes.
The model file names no subsystems; reactions are grouped by the subsystem or pathway that their identifiers have in BiGG, VMH, KEGG or MetaCyc, so a group may be only a fragment of its pathway.
Gene identifiers with a prefix, such as bprl:CL2_16080, appear to be sequence matches in KEGG and can belong to other species.

- Sucrose + Protein N-pros-phosphohistidine <-> 6-Phosphosucrose + Protein histidine in the cytosol. R06212 (EC 2.7.1.69), encoded by bprl:CL2_16080 or bprl:CL2_24730.
- H2O + 6-Phosphosucrose <-> D-glucose-6-phosphate + D-Fructose in the cytosol. Beta-Fructofuranosidase (EC 3.2.1.26), encoded by bprl:CL2_24740 or bprl:CL2_24720 or bprl:CL2_16090.
- TRHL + Protein N-pros-phosphohistidine <-> Trehalose 6-phosphate + Protein histidine in the cytosol. rxn11965 (EC 2.7.1.69), encoded by phx:KGNDJEFE_00644 or bprl:CL2_19770.
- H2O + Trehalose 6-phosphate <-> ALPHA-D-GLUCOSE + 6-O-phosphonato-alpha-D-glucopyranose in the cytosol. Alpha,Alpha-Trehalose-6-Phosphate Phosphoglucohydrolase (EC 3.2.1.122), encoded by elp:P12B_c3817 or acac:EYQ97_01335.
- Brachiose + H2O <-> beta-D-Glucose + ALPHA-D-GLUCOSE in the cytosol. Isomaltose 6-alpha-D-glucanohydrolase (EC 3.2.1.10), encoded by bprl:CL2_19440.
- CELB + H2O <-> 2 beta-D-Glucose in the cytosol. Cellobiose Glucohydrolase (EC 3.2.1.21), encoded by now:GBF35_11770 or lxy:O159_27230 or noa:BKM31_32915.
- H2O + maltose-6-phosphate <-> ALPHA-D-GLUCOSE + 6-O-phosphonato-alpha-D-glucopyranose in the cytosol. Maltose-6'-phosphate 6-phosphoglucohydrolase (EC 3.2.1.122), encoded by elp:P12B_c3817 or acac:EYQ97_01335.
- H2O + Sucrose <-> FRUCTOSE + ALPHA-D-GLUCOSE in the cytosol. R06088 (EC 3.2.1.20, 3.2.1.26, 3.2.1.48), encoded by bprl:CL2_24740 or bprl:CL2_24720 or bprl:CL2_07800 or bprl:CL2_16090.
- H2O + Maltose <-> 2 ALPHA-D-GLUCOSE in the cytosol. maltose glucohydrolase (EC 3.2.1.20), encoded by bprl:CL2_07800.
- ATP + FRUCTOSE <-> ADP + H+ + 6-O-phosphonato-beta-D-fructofuranose in the cytosol. Hexokinase (EC 2.7.1.1, 2.7.1.4), encoded by bprl:CL2_16100.
- Maltose + Protein N-pros-phosphohistidine <-> maltose-6-phosphate + Protein histidine in the cytosol. Protein-N(pai)-phosphohistidine:sugar N(pai)-phosphotransferase (EC 2.7.1.69), encoded by phx:KGNDJEFE_00644 or bprl:CL2_19770 or bprl:CL2_19740.
- beta-D-Glucose 1-phosphate <-> beta-D-Glucose 6-phosphate in the cytosol. beta-D-Glucose 1-phosphate 1,6-phosphomutase (EC 5.4.2.6), encoded by falb:HYN59_11790 or arf:AR1Y2_1509 or aarg:Aargi30884_05980 or cbe:Cbei_1772.
- Amylose + Glucose-1-phosphate <-> Starch + Phosphate in the cytosol. 1,4-alpha-D-Glucan:orthophosphate alpha-D-glucosyltransferase (EC 2.4.1.1), encoded by bprl:CL2_23310 or bprl:CL2_07430 or eel:EUBELI_20117 or arf:AR1Y2_2315.
- D-Glucoside + H2O <-> ROH + D-Glucose in the cytosol. D-Glucoside glucohydrolase (EC 3.2.1.21), encoded by now:GBF35_11770 or lxy:O159_27230 or noa:BKM31_32915.
- ATP + Glucose-1-phosphate -> ADPglucose + PPi in the cytosol. Adenosine Diphosphate Glucose Pyrophosphorylase (EC 2.7.7.27), encoded by bprl:CL2_07840 or bprl:CL2_07850 or spon:HME9304_00711.

Subsystem: Starch and sucrose metabolism